Tyrosine metabolism - Vibrio sp. dhg
KEGG pathway vid00350
Organism: Vibrio sp. dhg (Prokaryotes > Bacteria > other Gammaproteobacteria > Vibrio)
The steps and any description are KEGG's general ones. This genome's genes are matched to them by orthology.
Only part of this genome's gene assignments is listed here.
Class: Metabolism > Amino acid metabolism

## Tyrosine degradation, tyrosine => homogentisate (module M00044, complete in this genome)
1. L-Tyrosine <=> 3-(4-Hydroxyphenyl)pyruvate. L-Tyrosine + 2-Oxoglutarate <=> 3-(4-Hydroxyphenyl)pyruvate + L-Glutamate (R00734, EC 2.6.1.1, 2.6.1.57, 2.6.1.9). Catalysed by aspartate aminotransferase: DBX26_16725; histidinol-phosphate aminotransferase: DBX26_05540, DBX26_19765; aromatic-amino-acid transaminase: DBX26_08870, DBX26_22490.
2. 3-(4-Hydroxyphenyl)pyruvate => Homogentisate. 3-(4-Hydroxyphenyl)pyruvate + Oxygen <=> Homogentisate + CO2 (R02521, EC 1.13.11.27). Catalysed by 4-hydroxyphenylpyruvate dioxygenase: hppD (DBX26_06465).
3. Homogentisate => 4-Maleylacetoacetate. Homogentisate + Oxygen <=> 4-Maleylacetoacetate (R02519, EC 1.13.11.5). Catalysed by homogentisate 1,2-dioxygenase: DBX26_06470.
4. 4-Maleylacetoacetate <=> 4-Fumarylacetoacetate (R03181, EC 5.2.1.2). Catalysed by maleylacetoacetate isomerase: maiA (DBX26_06480).
5. 4-Fumarylacetoacetate => Acetoacetate + Fumarate. Acetoacetate + Fumarate <=> 4-Fumarylacetoacetate + H2O (R01364, EC 3.7.1.2). Catalysed by fumarylacetoacetate (FAA) hydrolase: DBX26_06475.

## Further reactions
  2-Hydroxy-5-carboxymethylmuconate semialdehyde <=> 5-Carboxymethyl-2-hydroxymuconate. 2-Hydroxy-5-carboxymethylmuconate semialdehyde + NAD+ + H2O <=> 5-Carboxymethyl-2-hydroxymuconate + NADH + H+ (R04418, EC 1.1.1.312). Catalysed by 2-hydroxy-4-carboxymuconate semialdehyde hemiacetal dehydrogenase: DBX26_18450.
  5-Carboxymethyl-2-hydroxymuconate <=> 5-Carboxy-2-oxohept-3-enedioate (R04379, EC 5.3.3.10). Catalysed by 5-carboxymethyl-2-hydroxymuconate isomerase: DBX26_01070, DBX26_08715.
  2-Hydroxy-5-carboxymethylmuconate semialdehyde <=> 5-Carboxymethyl-2-hydroxymuconate. 2-Hydroxy-5-carboxymethylmuconate semialdehyde + NADP+ + H2O <=> 5-Carboxymethyl-2-hydroxymuconate + NADPH + H+ (R04419, EC 1.1.1.312). Catalysed by 2-hydroxy-4-carboxymuconate semialdehyde hemiacetal dehydrogenase: DBX26_18450.
  Succinate semialdehyde => Succinate. Succinate semialdehyde + NAD+ + H2O <=> Succinate + NADH + H+ (R00713, EC 1.2.1.16). Catalysed by succinate-semialdehyde dehydrogenase / glutarate-semialdehyde dehydrogenase: DBX26_08260, DBX26_23230, DBX26_23915.
  Succinate semialdehyde => Succinate. Succinate semialdehyde + NADP+ + H2O <=> Succinate + NADPH + H+ (R00714, EC 1.2.1.16, 1.2.1.79). Catalysed by succinate-semialdehyde dehydrogenase / glutarate-semialdehyde dehydrogenase: DBX26_08260, DBX26_23230, DBX26_23915.
  3,4-Dihydroxyphenylethyleneglycol <=> 3,4-Dihydroxymandelaldehyde. 3,4-Dihydroxyphenylethyleneglycol + NAD+ <=> 3,4-Dihydroxymandelaldehyde + NADH + H+ (R04880, EC 1.1.1.1). Catalysed by S-(hydroxymethyl)glutathione dehydrogenase / alcohol dehydrogenase: DBX26_20845; acetaldehyde dehydrogenase / alcohol dehydrogenase: DBX26_08525, DBX26_09895; alcohol dehydrogenase: DBX26_23640, DBX26_23765, fucO (DBX26_24240).

## Modules complete in this genome
  Tyrosine degradation, tyrosine => homogentisate (M00044)
